Fatty acid biosynthesis (even-chain) in Homo sapiens
Subsystem of ecModel_batch (SysBioChalmers/EnzymeConstrained_humanModels), a genome-scale metabolic model of Homo sapiens. It holds 47 reactions and 5 genes.

1. (arm)
   acetyl-[ACP] + H+ + malonyl-[ACP] => pmet_HMR_2152  (cytosol)
   Genes: OXSM or FASN

2. (No1)
   pmet_HMR_2152 [cytosol] + 5.0413e-07 prot_Q9NWU1 [extracellular] => [ACP] [cytosol] + acetoacetyl-[ACP] [cytosol] + CO2 [cytosol]
   Genes: OXSM

3. (No1)
   acetoacetyl-[ACP] [cytosol] + H+ [cytosol] + NADPH [cytosol] + 8.0585e-07 prot_P49327 [extracellular] => (R)-3-hydroxybutanoyl-[ACP] [cytosol] + NADP+ [cytosol]
   Genes: FASN

4. (No1)
   (R)-3-hydroxybutanoyl-[ACP] [cytosol] + 6.6138e-11 prot_P49327 [extracellular] => but-2-enoyl-[ACP] [cytosol] + H2O [cytosol]
   Genes: FASN

5. (arm)
   but-2-enoyl-[ACP] + H+ + NADPH => pmet_HMR_2155  (cytosol)
   Genes: PECR or MECR or FASN

6. (No1)
   8.7627e-05 prot_Q9BY49 [extracellular] + pmet_HMR_2155 [cytosol] => butyryl-[ACP] [cytosol] + NADP+ [cytosol]
   Genes: PECR

7. (arm)
   butyryl-[ACP] + H+ + malonyl-[ACP] => pmet_HMR_2156  (cytosol)
   Genes: OXSM or FASN

8. (No1)
   5.0413e-07 prot_Q9NWU1 [extracellular] + pmet_HMR_2156 [cytosol] => [ACP] [cytosol] + 3-oxohexanoyl-[ACP] [cytosol] + CO2 [cytosol]
   Genes: OXSM

9. (No1)
   3-oxohexanoyl-[ACP] [cytosol] + H+ [cytosol] + NADPH [cytosol] + 8.0585e-07 prot_P49327 [extracellular] => D-3-hydroxyhexanoyl-[ACP] [cytosol] + NADP+ [cytosol]
   Genes: FASN

10. (No1)
   D-3-hydroxyhexanoyl-[ACP] [cytosol] + 6.6138e-11 prot_P49327 [extracellular] => (2E)-hexenoyl-[ACP] [cytosol] + H2O [cytosol]
   Genes: FASN

11. (No1)
   (2E)-hexenoyl-[ACP] [cytosol] + H+ [cytosol] + NADPH [cytosol] + 8.0585e-07 prot_P49327 [extracellular] => hexanoyl-[ACP] [cytosol] + NADP+ [cytosol]
   Genes: FASN

12. (arm)
   H+ + hexanoyl-[ACP] + malonyl-[ACP] => pmet_HMR_2160  (cytosol)
   Genes: OXSM or FASN

13. (No1)
   5.0413e-07 prot_Q9NWU1 [extracellular] + pmet_HMR_2160 [cytosol] => [ACP] [cytosol] + 3-oxooctanoyl-[ACP] [cytosol] + CO2 [cytosol]
   Genes: OXSM

14. (No1)
   3-oxooctanoyl-[ACP] [cytosol] + H+ [cytosol] + NADPH [cytosol] + 8.0585e-07 prot_P49327 [extracellular] => (R)-3-hydroxyoctanoyl-[ACP] [cytosol] + NADP+ [cytosol]
   Genes: FASN

15. (No1)
   (R)-3-hydroxyoctanoyl-[ACP] [cytosol] + 6.6138e-11 prot_P49327 [extracellular] => (2E)-octenoyl-[ACP] [cytosol] + H2O [cytosol]
   Genes: FASN

16. (No1)
   (2E)-octenoyl-[ACP] [cytosol] + H+ [cytosol] + NADPH [cytosol] + 8.0585e-07 prot_P49327 [extracellular] => NADP+ [cytosol] + octanoyl-[ACP] [cytosol]
   Genes: FASN

17. (arm)
   H+ + malonyl-[ACP] + octanoyl-[ACP] => pmet_HMR_2164  (cytosol)
   Genes: OXSM or FASN

18. (No1)
   5.0413e-07 prot_Q9NWU1 [extracellular] + pmet_HMR_2164 [cytosol] => [ACP] [cytosol] + 3-oxodecanoyl-[ACP] [cytosol] + CO2 [cytosol]
   Genes: OXSM

19. (No1)
   3-oxodecanoyl-[ACP] [cytosol] + H+ [cytosol] + NADPH [cytosol] + 8.0585e-07 prot_P49327 [extracellular] => (R)-3-hydroxydecanoyl-[ACP] [cytosol] + NADP+ [cytosol]
   Genes: FASN

20. (No1)
   (R)-3-hydroxydecanoyl-[ACP] [cytosol] + 6.6138e-11 prot_P49327 [extracellular] => (2E)-decenoyl-[ACP] [cytosol] + H2O [cytosol]
   Genes: FASN

21. (No1)
   (2E)-decenoyl-[ACP] [cytosol] + H+ [cytosol] + NADPH [cytosol] + 8.0585e-07 prot_P49327 [extracellular] => decanoyl-[ACP] [cytosol] + NADP+ [cytosol]
   Genes: FASN

22. (arm)
   decanoyl-[ACP] + H+ + malonyl-[ACP] => pmet_HMR_2168  (cytosol)
   Genes: OXSM or FASN

23. (No1)
   5.0413e-07 prot_Q9NWU1 [extracellular] + pmet_HMR_2168 [cytosol] => [ACP] [cytosol] + 3-oxododecanoyl-[ACP] [cytosol] + CO2 [cytosol]
   Genes: OXSM

24. (No1)
   3-oxododecanoyl-[ACP] [cytosol] + H+ [cytosol] + NADPH [cytosol] + 8.0585e-07 prot_P49327 [extracellular] => D-3-hydroxydodecanoyl-[ACP] [cytosol] + NADP+ [cytosol]
   Genes: FASN

25. (No1)
   D-3-hydroxydodecanoyl-[ACP] [cytosol] + 6.6138e-11 prot_P49327 [extracellular] => (2E)-dodecenoyl-[ACP] [cytosol] + H2O [cytosol]
   Genes: FASN

26. (No1)
   (2E)-dodecenoyl-[ACP] [cytosol] + H+ [cytosol] + NADPH [cytosol] + 8.0585e-07 prot_P49327 [extracellular] => dodecanoyl-[ACP] [cytosol] + NADP+ [cytosol]
   Genes: FASN

27. (arm)
   dodecanoyl-[ACP] + H+ + malonyl-[ACP] => pmet_HMR_2173  (cytosol)
   Genes: OXSM or FASN

28. (No1)
   5.0413e-07 prot_Q9NWU1 [extracellular] + pmet_HMR_2173 [cytosol] => [ACP] [cytosol] + 3-oxotetradecanoyl-[ACP] [cytosol] + CO2 [cytosol]
   Genes: OXSM

29. (No1)
   3-oxotetradecanoyl-[ACP] [cytosol] + H+ [cytosol] + NADPH [cytosol] + 8.0585e-07 prot_P49327 [extracellular] => HMA [cytosol] + NADP+ [cytosol]
   Genes: FASN

30. (No1)
   HMA [cytosol] + 6.6138e-11 prot_P49327 [extracellular] => (2E)-tetradecenoyl-[ACP] [cytosol] + H2O [cytosol]
   Genes: FASN

31. (No1)
   (2E)-tetradecenoyl-[ACP] [cytosol] + H+ [cytosol] + NADPH [cytosol] + 8.0585e-07 prot_P49327 [extracellular] => NADP+ [cytosol] + tetradecanoyl-[ACP] [cytosol]
   Genes: FASN

32. (arm)
   H+ + malonyl-[ACP] + tetradecanoyl-[ACP] => pmet_HMR_2178  (cytosol)
   Genes: OXSM or FASN

33. (No1)
   5.0413e-07 prot_Q9NWU1 [extracellular] + pmet_HMR_2178 [cytosol] => [ACP] [cytosol] + 3-oxohexadecanoyl-[ACP] [cytosol] + CO2 [cytosol]
   Genes: OXSM

34. (No1)
   3-oxohexadecanoyl-[ACP] [cytosol] + H+ [cytosol] + NADPH [cytosol] + 8.0585e-07 prot_P49327 [extracellular] => (R)-3-hydroxypalmitoyl-[ACP] [cytosol] + NADP+ [cytosol]
   Genes: FASN

35. (No1)
   (R)-3-hydroxypalmitoyl-[ACP] [cytosol] + 6.6138e-11 prot_P49327 [extracellular] => (2E)-hexadecenoyl-[ACP] [cytosol] + H2O [cytosol]
   Genes: FASN

36. (No1)
   (2E)-hexadecenoyl-[ACP] [cytosol] + H+ [cytosol] + NADPH [cytosol] + 8.0585e-07 prot_P49327 [extracellular] => hexadecanoyl-[ACP] [cytosol] + NADP+ [cytosol]
   Genes: FASN

37. (No2)
   6.6138e-11 prot_P49327 [extracellular] + pmet_HMR_2178 [cytosol] => [ACP] [cytosol] + 3-oxohexadecanoyl-[ACP] [cytosol] + CO2 [cytosol]
   Genes: FASN

38. (No2)
   6.6138e-11 prot_P49327 [extracellular] + pmet_HMR_2173 [cytosol] => [ACP] [cytosol] + 3-oxotetradecanoyl-[ACP] [cytosol] + CO2 [cytosol]
   Genes: FASN

39. (No2)
   6.6138e-11 prot_P49327 [extracellular] + pmet_HMR_2168 [cytosol] => [ACP] [cytosol] + 3-oxododecanoyl-[ACP] [cytosol] + CO2 [cytosol]
   Genes: FASN

40. (No2)
   6.6138e-11 prot_P49327 [extracellular] + pmet_HMR_2164 [cytosol] => [ACP] [cytosol] + 3-oxodecanoyl-[ACP] [cytosol] + CO2 [cytosol]
   Genes: FASN

41. (No2)
   6.6138e-11 prot_P49327 [extracellular] + pmet_HMR_2160 [cytosol] => [ACP] [cytosol] + 3-oxooctanoyl-[ACP] [cytosol] + CO2 [cytosol]
   Genes: FASN

42. (No2)
   6.6138e-11 prot_P49327 [extracellular] + pmet_HMR_2156 [cytosol] => [ACP] [cytosol] + 3-oxohexanoyl-[ACP] [cytosol] + CO2 [cytosol]
   Genes: FASN

43. (No2)
   0.0016244 prot_Q9BV79 [extracellular] + pmet_HMR_2155 [cytosol] => butyryl-[ACP] [cytosol] + NADP+ [cytosol]
   Genes: MECR

44. (No3)
   8.0585e-07 prot_P49327 [extracellular] + pmet_HMR_2155 [cytosol] => butyryl-[ACP] [cytosol] + NADP+ [cytosol]
   Genes: FASN

45. (No2)
   pmet_HMR_2152 [cytosol] + 6.6138e-11 prot_P49327 [extracellular] => [ACP] [cytosol] + acetoacetyl-[ACP] [cytosol] + CO2 [cytosol]
   Genes: FASN

46. (No1)
   acetyl-CoA [cytosol] + ATP [cytosol] + HCO3- [cytosol] + 2.354e-05 prot_O00763 [extracellular] => ADP [cytosol] + H+ [cytosol] + malonyl-CoA [cytosol] + Pi [cytosol]
   Genes: ACACB

47. (No1)
   acetyl-CoA [mitochondria] + ATP [mitochondria] + HCO3- [mitochondria] + 2.354e-05 prot_O00763 [extracellular] => ADP [mitochondria] + H+ [mitochondria] + malonyl-CoA [mitochondria] + Pi [mitochondria]
   Genes: ACACB

Genes: OXSM, FASN, PECR, MECR, ACACB